De Novo Triacylglycerol Biosynthesis TG(a-21:0/15:0/17:0) (SMP0110435, PW111478)

Organism: Bos taurus
Category: Metabolic
Propagated by homology from PW038891

Summary:
A triglyceride (TG, triacylglycerol, TAG, or triacylglyceride) is an ester derived from glycerol and three fatty acids. Triglycerides are the main constituents of body fat in humans and other animals, as well as vegetable fat. They are also present in the blood to enable the bidirectional transference of adipose fat and blood glucose from the liver, and are a major component of human skin oils (Wikipedia). De novo biosynthesis of triglycerides is also known as the phosphatidic acid pathway, and it is mainly associated with the liver and adipose tissue. All membrane-localized enzymes are coloured dark green in the image. First, dihydroxyacetone phosphate (or glycerone phosphate) from glycolysis is used by the cytosolic enzyme glycerol-3-phosphate dehydrogenase [NAD(+)] to synthesize sn-glycerol 3-phosphate. Second, the mitochondrial outer membrane enzyme glycerol-3-phosphate acyltransferase esterifies an acyl-group to the sn-1 position of sn-glycerol 3-phosphate to form 1-acyl-sn-glycerol 3-phosphate (lysophosphatidic acid or LPA). The next three steps are localized to the endoplasmic reticulum membrane. The enzyme 1-acyl-sn-glycerol-3-phosphate acyltransferase converts LPA into phosphatidic acid (1,2-diacyl-sn-glycerol 3-phosphate) by esterifying an acyl-group to the sn-2 position of the glycerol backbone. Next, magnesium-dependent phosphatidate phosphatase catalyzes the conversion of phosphatidic acid into diacylglycerol. Last, the enzyme diacylglycerol O-acyltransferase synthesizes triacylglycerol from diacylglycerol and a fatty acyl-CoA.

Reactions and transport:
1. NADH + Dihydroxyacetone phosphate + Hydrogen Ion => NAD + Glycerol 3-phosphate; catalyst: Glycerol-3-phosphate dehydrogenase [NAD(+)], cytoplasmic (GPD1)
2. Anteisoheneicosanoyl-CoA + Glycerol 3-phosphate => Coenzyme A + LPA(a-21:0/0:0); catalyst: Dihydroxyacetone phosphate acyltransferase (GNPAT)
3. Transport: LPA(a-21:0/0:0) [Mitochondrial Outer Membrane] => LPA(a-21:0/0:0) [Endoplasmic Reticulum Membrane]
4. Pentadecanoyl-CoA + LPA(a-21:0/0:0) => Coenzyme A + PA(a-21:0/15:0); catalyst: 1-acyl-sn-glycerol-3-phosphate acyltransferase alpha (AGPAT1)
5. Water + PA(a-21:0/15:0) => DG(a-21:0/15:0/0:0) + Phosphate; catalyst: Lipin 1 (LPIN1)
6. DG(a-21:0/15:0/0:0) + Heptadecanoyl-CoA => Coenzyme A + TG(a-21:0/15:0/17:0); catalyst: Diacylglycerol O-acyltransferase 1 (DGAT1)

Linked pathways:
Glycolysis via Dihydroxyacetone phosphate

Proteins:
Glycerol-3-phosphate dehydrogenase [NAD(+)], cytoplasmic (GPD1, Q5EA88); Dihydroxyacetone phosphate acyltransferase (GNPAT, A4IF87); Lipin 1 (LPIN1, E1BPE8); Diacylglycerol O-acyltransferase 1 (DGAT1, Q8MK44); 1-acyl-sn-glycerol-3-phosphate acyltransferase alpha (AGPAT1, Q95JH2)

Metabolites:
Anteisoheneicosanoyl-CoA; Coenzyme A; DG(a-21:0/15:0/0:0); Dihydroxyacetone phosphate; Glycerol 3-phosphate; Heptadecanoyl-CoA; Hydrogen Ion; LPA(a-21:0/0:0); NAD; NADH; PA(a-21:0/15:0); Pentadecanoyl-CoA; Phosphate; TG(a-21:0/15:0/17:0); Water

References:
PMID 8944226